Methionine and cysteine metabolism in Latilactobacillus curvatus
Subsystem of Latilactobacillus_curvatus_ELA214060_testmultiplegenomes (TheMEMOLab/SalmonMicrobialGenomeAtlas_SMGA), a genome-scale metabolic model of Latilactobacillus curvatus. It holds 8 reactions and 12 genes.

1. S-adenosylhomocysteine nucleosidase reversible (AHCYSNS_r), EC 3.2.2.9
   S-Adenosyl-L-homocysteine + H2O ⇌ Adenine + S-Ribosyl-L-homocysteine  (cytosol)
   Genes: Latilactobacillus_curvatus_ELA214060__testmultiplegenomes.RAST.CDS.1039

2. L-cysteine sulfinic acid desulfurase (CYSSADS), EC 4.1.1.12, 4.4.1.1
   3-Sulfino-L-alanine + 2 H+ → L-alanine + sulfur dioxide  (cytosol)
   Genes: Latilactobacillus_curvatus_ELA214060__testmultiplegenomes.RAST.CDS.83

3. Cysteine Transaminase (CYSTA), EC 2.6.1.1, 2.6.1.3
   2-Oxoglutarate + L-cysteine ⇌ L-glutamate + 3-mercaptopyruvate  (cytosol)
   Genes: Latilactobacillus_curvatus_ELA214060__testmultiplegenomes.RAST.CDS.602

4. L-methionine-S-oxide reductase, reversible (METSOXR1r)
   L-Methionine Sulfoxide + Reduced thioredoxin ⇌ H2O + L-methionine + Oxidized thioredoxin  (cytosol)
   Genes: Latilactobacillus_curvatus_ELA214060__testmultiplegenomes.RAST.CDS.1481 or Latilactobacillus_curvatus_ELA214060__testmultiplegenomes.RAST.CDS.1240

5. Methionine Adenosyltransferase (METAT), EC 2.5.1.6
   ATP + H2O + L-methionine → S-Adenosyl-L-methionine + phosphate + Diphosphate  (cytosol)
   Genes: Latilactobacillus_curvatus_ELA214060__testmultiplegenomes.RAST.CDS.1162

6. L-methionine-R-sulfoxide reductase (METSOXR2), EC 1.8.4.14
   L-methionine-R-sulfoxide + Reduced thioredoxin → H2O + L-methionine + Oxidized thioredoxin  (cytosol)
   Genes: Latilactobacillus_curvatus_ELA214060__testmultiplegenomes.RAST.CDS.1240

7. RE3009C
   Phosphoadenosine phosphosulfate + Reduced thioredoxin → 2 H+ + adenosine 3,5-bismonophosphate(4-) + Sulfite + Oxidized thioredoxin  (cytosol)
   Genes: Latilactobacillus_curvatus_ELA214060__testmultiplegenomes.RAST.CDS.1605 or Latilactobacillus_curvatus_ELA214060__testmultiplegenomes.RAST.CDS.154 or Latilactobacillus_curvatus_ELA214060__testmultiplegenomes.RAST.CDS.1790

8. L-Serine Ammonia-Lyase Ec:4.3.1.17 (r0060)
   L-serine → Ammonium + Pyruvate  (cytosol)
   Genes: (Latilactobacillus_curvatus_ELA214060__testmultiplegenomes.RAST.CDS.318 and Latilactobacillus_curvatus_ELA214060__testmultiplegenomes.RAST.CDS.319) or Latilactobacillus_curvatus_ELA214060__testmultiplegenomes.RAST.CDS.1761

Genes: Latilactobacillus_curvatus_ELA214060__testmultiplegenomes.RAST.CDS.1039, Latilactobacillus_curvatus_ELA214060__testmultiplegenomes.RAST.CDS.83, Latilactobacillus_curvatus_ELA214060__testmultiplegenomes.RAST.CDS.602, Latilactobacillus_curvatus_ELA214060__testmultiplegenomes.RAST.CDS.1162, Latilactobacillus_curvatus_ELA214060__testmultiplegenomes.RAST.CDS.1481, Latilactobacillus_curvatus_ELA214060__testmultiplegenomes.RAST.CDS.1240, Latilactobacillus_curvatus_ELA214060__testmultiplegenomes.RAST.CDS.1605, Latilactobacillus_curvatus_ELA214060__testmultiplegenomes.RAST.CDS.154, Latilactobacillus_curvatus_ELA214060__testmultiplegenomes.RAST.CDS.1790, Latilactobacillus_curvatus_ELA214060__testmultiplegenomes.RAST.CDS.318, Latilactobacillus_curvatus_ELA214060__testmultiplegenomes.RAST.CDS.319, Latilactobacillus_curvatus_ELA214060__testmultiplegenomes.RAST.CDS.1761